Lactobacillus kunkeei strain LAla (Tjmoutinho/Lactobacillus): Purine metabolism
Organism: Apilactobacillus kunkeei
41 reactions and 34 genes.
The model file names no subsystems; reactions are grouped by the subsystem or pathway that their identifiers have in BiGG, VMH, KEGG or MetaCyc, so a group may be only a fragment of its pathway.

reaction | equation | compartment | EC | gene rule | PMID
ATP phosphohydrolase (protein-secreting) | H2O + ATP -> ADP + Phosphate + H+ | cytosol | 3.6.1.15, 3.6.1.3, 3.6.1.5 | 148814_._9_._peg_._1061 or 148814_._9_._peg_._300 | -
guanosine-3',5'-bis(diphosphate) 3'-diphosphohydrolase | H2O + Guanosine 3',5'-bis(diphosphate) -> PPi + GDP | cytosol | 3.1.7.2 | 148814_._9_._peg_._809 | -
ATP:AMP phosphotransferase | ATP + AMP + H+ <-> 2 ADP | cytosol | 2.7.4.3 | 148814_._9_._peg_._1001 | -
2'-Deoxyguanosine 5'-triphosphate:oxydized-thioredoxin 2'-oxidoreductase | GTP + trdrd -> H2O + dGTP + trdox | cytosol | 1.17.4.2 | 148814_._9_._peg_._33 | -
ATP:deoxyguanosine 5'-phosphotransferase | ATP + Deoxyguanosine <-> ADP + H+ + dGMP | cytosol | 2.7.1.113 | ((148814_._9_._peg_._1033 or 148814_._9_._peg_._587) and (148814_._9_._peg_._1033 or 148814_._9_._peg_._587)) or (148814_._9_._peg_._1033 or 148814_._9_._peg_._587) | -
ATP:(d)GMP phosphotransferase | ATP + H+ + dGMP <-> ADP + dGDP | cytosol | 2.7.4.12, 2.7.4.8 | 148814_._9_._peg_._712 or 148814_._9_._peg_._712 | -
Adenosine ribohydrolase | H2O + Adenosine <-> D-Ribose + Adenine | cytosol | 3.2.2.1, 3.2.2.7, 3.2.2.8 | 148814_._9_._peg_._214 | -
Xanthosine ribohydrolase | H2O + Xanthosine <-> D-Ribose + XAN | cytosol | 3.2.2.1, 3.2.2.8 | 148814_._9_._peg_._214 | -
Inosine ribohydrolase | H2O + Inosine <-> D-Ribose + HYXN | cytosol | 3.2.2.1, 3.2.2.2, 3.2.2.8 | 148814_._9_._peg_._214 | -
Guanosine ribohydrolase | H2O + Guanosine <-> D-Ribose + Guanine | cytosol | 3.2.2.1, 3.2.2.8 | 148814_._9_._peg_._214 | -
GMP:diphosphate 5-phospho-alpha-D-ribosyltransferase | PRPP + Guanine -> PPi + H+ + GMP | cytosol | 2.4.2.22, 2.4.2.7, 2.4.2.8 | 148814_._9_._peg_._339 | -
inosine-5'-phosphate:NADP+ oxidoreductase (aminating) | NADPH + 2 H+ + GMP -> NADP + NH3 + IMP | cytosol | 1.6.6.8, 1.7.1.7 | 148814_._9_._peg_._240 | -
IMP:L-aspartate ligase (GDP-forming) | GTP + L-Aspartate + IMP -> Phosphate + GDP + 2 H+ + Adenylosuccinate | cytosol | 6.3.4.4 | 148814_._9_._peg_._241 | -
N6-(1,2-dicarboxyethyl)AMP AMP-lyase (fumarate-forming) | Adenylosuccinate <-> AMP + Fumarate | cytosol | 4.3.2.2 | 148814_._9_._peg_._242 or 148814_._9_._peg_._242 | -
1-(5'-Phosphoribosyl)-5-amino-4-(N-succinocarboxamide)-imidazole AMP-lyase | SAICAR <-> H+ + Fumarate + AICAR | cytosol | 4.3.2.2 | 148814_._9_._peg_._242 or 148814_._9_._peg_._242 | -
10-Formyltetrahydrofolate:5'-phosphoribosyl-5-amino-4-imidazolecarboxamide formyltransferase | 10-Formyltetrahydrofolate + AICAR <-> Tetrahydrofolate + FAICAR | cytosol | 2.1.2.3 | 148814_._9_._peg_._1290 and 148814_._9_._peg_._1290 | -
10-Formyltetrahydrofolate:5'-phosphoribosylglycinamide formyltransferase | 10-Formyltetrahydrofolate + GAR <-> H+ + Tetrahydrofolate + N-Formyl-GAR | cytosol | 2.1.2.2 | 148814_._9_._peg_._1291 or 148814_._9_._peg_._1291 | -
5'-Phosphoribosylformylglycinamide:L-glutamine amido-ligase (ADP-forming) | H2O + ATP + L-Glutamine + N-Formyl-GAR -> ADP + Phosphate + L-Glutamate + H+ + 5'-Phosphoribosylformylglycinamidine | cytosol | 6.3.5.3 | 148814_._9_._peg_._1294 and 148814_._9_._peg_._1295 | -
2-(Formamido)-N1-(5-phosphoribosyl)acetamidine cyclo-ligase (ADP-forming) | ATP + 5'-Phosphoribosylformylglycinamidine <-> ADP + Phosphate + H+ + AIR | cytosol | 6.3.3.1 | 148814_._9_._peg_._1292 or 148814_._9_._peg_._1292 | -
IMP 1,2-hydrolase (decyclizing) | H2O + IMP <-> FAICAR | cytosol | 2.1.2.3, 3.5.4.10 | 148814_._9_._peg_._1290 and 148814_._9_._peg_._1290 | -
IMP:NAD+ oxidoreductase | H2O + NAD + IMP <-> NADH + H+ + XMP | cytosol | 1.1.1.205 | 148814_._9_._peg_._281 | -
ATP:GMP phosphotransferase | ATP + H+ + GMP <-> ADP + GDP | cytosol | 2.7.4.8 | 148814_._9_._peg_._712 or 148814_._9_._peg_._712 | -
IMP:diphosphate phospho-D-ribosyltransferase | PRPP + HYXN -> PPi + H+ + IMP | cytosol | 2.4.2.8 | 148814_._9_._peg_._339 | -
XMP:pyrophosphate phosphoribosyltransferase | PRPP + XAN -> PPi + H+ + XMP | cytosol | 2.4.2.22, 2.4.2.8 | 148814_._9_._peg_._339 or 148814_._9_._peg_._985 | -
Adenine aminohydrolase | H2O + H+ + Adenine -> NH3 + HYXN | cytosol | 3.5.4.2 | 148814_._9_._peg_._51 | -
AMP:diphosphate phospho-D-ribosyltransferase | PRPP + Adenine -> PPi + AMP + H+ | cytosol | 2.4.2.7, 2.4.2.8 | 148814_._9_._peg_._850 | -
5-phosphoribosylamine:diphosphate phospho-alpha-D-ribosyltransferase (glutamate-amidating) | H2O + L-Glutamine + PRPP -> PPi + L-Glutamate + H+ + 5-Phosphoribosylamine | cytosol | 2.4.2.14 | 148814_._9_._peg_._1293 or 148814_._9_._peg_._106 | -
5-Phospho-D-ribosylamine:glycine ligase (ADP-forming) | ATP + Glycine + 5-Phosphoribosylamine -> ADP + Phosphate + H+ + GAR | cytosol | 6.3.4.13 | 148814_._9_._peg_._1289 | -
1-(5-Phosphoribosyl)-5-amino-4-carboxyimidazole:L-aspartate ligase (ADP-forming) | ATP + L-Aspartate + 5'-Phosphoribosyl-4-carboxy-5-aminoimidazole -> ADP + Phosphate + H+ + SAICAR | cytosol | 6.3.2.6 | 148814_._9_._peg_._1297 or 148814_._9_._peg_._1292 | -
ADPribose ribophosphohydrolase | H2O + ADPribose -> AMP + 2 H+ + ribose-5-phosphate | cytosol | 3.6.1.-, 3.6.1.13, 3.6.1.21 | 148814_._9_._peg_._901 | -
ATP:deoxyadenosine 5'-phosphotransferase | ATP + Deoxyadenosine <-> ADP + H+ + dAMP | cytosol | 2.7.1.76 | (148814_._9_._peg_._1033 or 148814_._9_._peg_._587) and (148814_._9_._peg_._1033 or 148814_._9_._peg_._587) | -
ATP:dAMP phosphotransferase | ATP + H+ + dAMP <-> ADP + dADP | cytosol | 2.7.4.11, 2.7.4.3 | 148814_._9_._peg_._1001 | -
2'-Deoxyadenosine 5'-diphosphate:oxidized-thioredoxin 2'-oxidoreductase | ADP + trdrd -> H2O + dADP + trdox | cytosol | 1.17.4.1 | 148814_._9_._peg_._375 and 148814_._9_._peg_._376 and 148814_._9_._peg_._87 | -
ATP:GTP 3'-diphosphotransferase | ATP + GTP <-> AMP + 2 H+ + Guanosine 5'-triphosphate,3'-diphosphate | cytosol | 2.7.6.5 | 148814_._9_._peg_._809 or 148814_._9_._peg_._923 | -
2',3'-Cyclic AMP 3'-nucleotidohydrolase | H2O + 2',3'-Cyclic AMP -> H+ + 3'-AMP | cytosol | 3.1.4.16 | 148814_._9_._peg_._211 | -
2',3'-Cyclic GMP 3'-nucleotidohydrolase | H2O + 2',3'-Cyclic GMP -> H+ + Gp | cytosol | 3.1.4.16 | 148814_._9_._peg_._211 | -
ATP:adenosine 5'-phosphotransferase | ATP + Adenosine <-> ADP + AMP + H+ | cytosol | 2.7.1.20, 2.7.1.74 | 148814_._9_._peg_._617 | -
2'-Deoxyguanosine 5'-diphosphate:oxidized-thioredoxin 2'-oxidoreductase | GDP + trdrd -> H2O + dGDP + trdox | cytosol | 1.17.4.1 | 148814_._9_._peg_._375 and 148814_._9_._peg_._376 and 148814_._9_._peg_._87 | -
5-Hydroxyisourate amidohydrolase | H2O + 5-Hydroxyisourate -> H+ + 5-Hydroxy-2-oxo-4-ureido-2,5-dihydro-1H-imidazole-5-carboxylate | cytosol | 3.5.2.17 | 148814_._9_._peg_._231 | -
rxn04457 | 5-Hydroxy-2-oxo-4-ureido-2,5-dihydro-1H-imidazole-5-carboxylate -> CO2 + (R)-Allantoin | cytosol | - | - | -
2'-Deoxyadenosine 5'-triphosphate:oxydized-thioredoxin 2'-oxidoreductase | ATP + trdrd -> H2O + dATP + trdox | cytosol | 1.17.4.2 | 148814_._9_._peg_._33 | -

Genes: 148814_._9_._peg_._339, 148814_._9_._peg_._1061, 148814_._9_._peg_._300, 148814_._9_._peg_._242, 148814_._9_._peg_._809, 148814_._9_._peg_._240, 148814_._9_._peg_._1001, 148814_._9_._peg_._51, 148814_._9_._peg_._33, 148814_._9_._peg_._1033, 148814_._9_._peg_._587, 148814_._9_._peg_._214, 148814_._9_._peg_._850, 148814_._9_._peg_._1293, 148814_._9_._peg_._106, 148814_._9_._peg_._241, 148814_._9_._peg_._712, 148814_._9_._peg_._1297, 148814_._9_._peg_._1292, 148814_._9_._peg_._985, 148814_._9_._peg_._1290, 148814_._9_._peg_._901, 148814_._9_._peg_._1289, 148814_._9_._peg_._375, 148814_._9_._peg_._376, 148814_._9_._peg_._87, 148814_._9_._peg_._923, 148814_._9_._peg_._211, 148814_._9_._peg_._281, 148814_._9_._peg_._1294, 148814_._9_._peg_._1295, 148814_._9_._peg_._617, 148814_._9_._peg_._231, 148814_._9_._peg_._1291